reconC (resendislab/Modeling_Heterogeneity_Cancer_Metabolism_MICOM): Glycerophospholipid metabolism
Organism: Homo sapiens
18 reactions and 26 genes.

reaction | equation | compartment | EC | gene rule | PMID
CDIPTr: phosphatidylinositol synthase (Homo sapiens) | CDP-diacylglycerol(2-) + myo-inositol ⇌ proton + CMP(2-) + 1-phosphatidyl-1D-myo-inositol(1-) | cytoplasm | 2.7.8.11 | CDIPT [HGNC:1769] | 2425833
DAGK_hs: Diacylglycerol phosphate kinase (homo sapiens) | ATP(4-) + diglyceride ⇌ ADP(3-) + proton + phosphatidate(2-) | cytoplasm | 2.7.1.107 | DGKA [HGNC:2849] or DGKB [HGNC:2850] or DGKD [HGNC:2851] or DGKE [HGNC:2852] or DGKG [HGNC:2853] or DGKH [HGNC:2854] or DGKI [HGNC:2855] or DGKQ [HGNC:2856] or DGKZ [HGNC:2857] | -
RE3301C: RE3301 | water + phosphatidyl-L-serine(1-) ⇌ proton + phosphatidate(2-) + L-serine | cytoplasm | 3.1.4.4 | PLD2 [HGNC:9068] | 11182251
PSSA1_hs: Phosphatidylserine synthase homo sapiens | L-serine + phosphatidylcholine ⇌ choline + phosphatidyl-L-serine(1-) | cytoplasm | 2.7.8.8 | PTDSS1 [HGNC:9587] | -
CHAT: Choline O-acetyltransferase | acetyl-CoA(4-) + choline ⇌ coenzyme A(4-) + acetylcholine | cytoplasm | 2.3.1.6 | CHAT [HGNC:1912] | 10861222
CHOLK: Choline kinase | ATP(4-) + choline → ADP(3-) + proton + choline phosphate(1-) | cytoplasm | 2.7.1.32 | CHKA [HGNC:1937] or CHKB [HGNC:1938] | -
CHLP: choline phosphate phosphatase | water + choline phosphate(1-) → hydrogenphosphate + choline | cytoplasm | 2.7.7.15 | PHOSPHO1 [HGNC:16815] | 15175005
PSSA2_hs: Phosphatidylserine synthase homo sapiens | L-serine + phosphatidylethanolamine ⇌ ethanolaminium(1+) + phosphatidyl-L-serine(1-) | cytoplasm | 2.7.8.8 | PTDSS2 [HGNC:15463] | -
ETHP: ethanolamine phosphate phosphatase | water + O-phosphonatoethanaminium(1-) → hydrogenphosphate + ethanolaminium(1+) | cytoplasm | 3.1.3.75 | PHOSPHO1 [HGNC:16815] | 15175005
LPASE: lysophospholipase | water + 1-lysophosphatidylcholine → proton + fatty acid anion + choline alfoscerate | cytoplasm | - | LGALS13 [HGNC:15449] or CLC [HGNC:2014] or PLA2G4A [HGNC:9035] | 9430701
GPDDA1: Glycerophosphodiester phosphodiesterase (Glycerophosphocholine) | water + choline alfoscerate → proton + choline + sn-glycerol 3-phosphate(2-) | cytoplasm | 3.1.4.46 | - | -
G3PD1: glycerol-3-phosphate dehydrogenase (NAD) | NAD(1-) + sn-glycerol 3-phosphate(2-) ⇌ proton + NADH(2-) + glycerone phosphate(2-) | cytoplasm | 1.1.1.94 | GPD1 [HGNC:4455] | 11385633, 7772607
PGPPT: phosphatidyl-CMP: glycerophosphate phosphatidyltransferase | CDP-diacylglycerol(2-) + sn-glycerol 3-phosphate(2-) + 2 proton → CMP(2-) + phosphatidylglycerol phosphate | cytoplasm | 2.7.8.11 | PGS1 [HGNC:30029] | 10799718
PGPP_hs: Phosphatidylglycerol phosphate phosphatase (homo sapiens) | water + phosphatidylglycerol phosphate → hydrogenphosphate + phosphatidylglycerol(1-) + 3 proton | cytoplasm | 3.1.3.27 | PTPMT1 [HGNC:26965] | 10799718
CLS_hs: cardiolipin synthase (homo sapiens) | CDP-diacylglycerol(2-) + phosphatidylglycerol(1-) + proton → CMP(2-) + cardiolipin | cytoplasm | - | CRLS1 [HGNC:16148] | 10799718
PETOHMr_hs: phosphatidylethanolamine N-methyltransferase | 3 S-adenosyl-L-methionine + phosphatidylethanolamine → 3 S-adenosyl-L-homocysteine + 3 proton + phosphatidylcholine | endoplasmic reticulum | 2.1.1.17 | PEMT [HGNC:8830] | 9989271
PSDm_hs: Phosphatidylserine decarboxylase | proton + phosphatidyl-L-serine(1-) → carbon dioxide + phosphatidylethanolamine | mitochondrion | 4.1.1.65 | PISD [HGNC:8999] | 15052331, 9370338
r0480: S-Adenosyl-L-methionine:ethanolamine-phosphate N-methyltransferase Glycerophospholipid metabolism EC:2.1.1.103 | S-adenosyl-L-methionine + O-phosphonatoethanaminium(1-) ⇌ proton + S-adenosyl-L-homocysteine + N-methylethanolaminium phosphate(1-) | cytoplasm | 2.1.1.103 | - | 2403362